One subsystem of GCF_001421785 (apachecolab/GEM-Generation-Pipeline), a genome-scale metabolic model of an organism or community that the file does not name: 70 reactions and 2 genes.
The model file names no subsystems; reactions are grouped by the subsystem or pathway that their identifiers have in BiGG, VMH, KEGG or MetaCyc, so a group may be only a fragment of its pathway.

- (R)-3-Hydroxyoctanoyl-[acyl-carrier protein] + CoA <-> Acyl carrier protein + (R)-Hydroxyoctanoyl-CoA in the cytosol. 3 Hydroxyacyl ACPCoA Transacylase, no gene assigned.
- (R)-Hydroxyoctanoyl-CoA <-> H2O + Trans-Oct-2-enoyl-CoA in the cytosol. 3 hydroxyacyl Coa dehydratase   3R  3 hydroxyoctanoyl CoA, encoded by WP_056422082.1.
- (R)-Hydroxyoctanoyl-CoA + H2O -> 3 hydroxyoctanoic acid + CoA + H+ in the cytosol. R hydroxy acyl CoA thioesterase  C80, encoded by WP_056424312.1.
- 3 hydroxyoctanoic acid + ATP + CoA -> (R)-Hydroxyoctanoyl-CoA + AMP + Diphosphate in the cytosol. R 3 Hydroxyacid Acyl CoA Synthetase  C80, no gene assigned.
- 3 Hydroxy 4 acetylthiobutanyl CoA + H2O -> 3 Hydroxy 4 acetylthiobutanoic acid + CoA + H+ in the cytosol. 3 Hydroxy 4 Acetylthiobutanoyl CoA Hydrolase, encoded by WP_056424312.1.
- 3 Hydroxy 4Z decenoyl CoA <-> 2 trans 4 cis decadienoyl CoA + H2O in the cytosol. 3 hydroxyacyl Coa dehydratase   R  3 hydroxy  4Z  decenyl CoA, encoded by WP_056422082.1.
- 3 Hydroxpypentoyl CoA <-> H2O + Pent-2-enoyl-CoA in the cytosol. 3 hydroxyacyl Coa dehydratase   3R  3 hydroxypentanoyl CoA, encoded by WP_056422082.1.
- 3 Hydroxpypentoyl CoA + H2O -> 3 Hydroxypentanoic acid + CoA + H+ in the cytosol. R hydroxy acyl CoA thioesterase  C50, encoded by WP_056424312.1.
- 3 Hydroxy 4Z decenoyl CoA + H2O -> 3 Hydroxy 4Z decenic acid + CoA + H+ in the cytosol. R hydroxy phenyl acyl CoA thioesterase  C101, encoded by WP_056424312.1.
- 3 hydroxydecanoic acid + ATP + CoA -> (R)-Hydroxydecanoyl-CoA + AMP + Diphosphate in the cytosol. R 3 Hydroxyacid Acyl CoA Synthetase  C100, no gene assigned.
- (R)-Hydroxydecanoyl-CoA <-> Trans-Dec-2-enoyl-CoA + H2O in the cytosol. 3 hydroxyacyl Coa dehydratase   3R  3 hydroxydecanoyl CoA, encoded by WP_056422082.1.
- (R)-Hydroxydecanoyl-CoA + H2O -> 3 hydroxydecanoic acid + CoA + H+ in the cytosol. R hydroxy acyl CoA thioesterase  C100, encoded by WP_056424312.1.
- 3 Hydroxydodecanoic acid + ATP + CoA -> (R)-3-Hydroxydodecanoyl-CoA + AMP + Diphosphate in the cytosol. R 3 Hydroxyacid Acyl CoA Synthetase  C120, no gene assigned.
- (R)-3-Hydroxydodecanoyl-CoA <-> Trans-Dodec-2-enoyl-CoA + H2O in the cytosol. 3 hydroxyacyl Coa dehydratase   3R  3 hydroxydodecanoyl CoA, encoded by WP_056422082.1.
- (R)-3-Hydroxydodecanoyl-CoA + H2O -> 3 Hydroxydodecanoic acid + CoA + H+ in the cytosol. R hydroxy acyl CoA thioesterase  C120, encoded by WP_056424312.1.
- 3 Hydroxydodecanoic 5 en acid + ATP + CoA -> (R)-Hydroxydodecanoyl-5-en-CoA + AMP + Diphosphate in the cytosol. R 3 Hydroxyacid Acyl CoA Synthetase  C121, no gene assigned.
- (R)-Hydroxydodecanoyl-5-en-CoA <-> Trans cis dodedeca 2 5 dienoyl CoA + H2O in the cytosol. 3 hydroxyacyl Coa dehydratase   3R  3 hydroxy  5Z  dodedecenyl CoA, encoded by WP_056422082.1.
- (R)-Hydroxydodecanoyl-5-en-CoA + H2O -> 3 Hydroxydodecanoic 5 en acid + CoA + H+ in the cytosol. R hydroxy acyl CoA thioesterase  C121, encoded by WP_056424312.1.
- 3 Hydroxydodecanoic 6 en acid + ATP + CoA -> 3 hydroxy 6Z dodedecenyl CoA + AMP + Diphosphate in the cytosol. R 3 Hydroxyacid Acyl CoA Synthetase  C121d6, no gene assigned.
- 3 hydroxy 6Z dodedecenyl CoA <-> Trans cis dodedec 2 6 dienoyl CoA + H2O in the cytosol. 3 hydroxyacyl Coa dehydratase   R  3 hydroxy  6Z  dodedecenyl CoA, encoded by WP_056422082.1.
- 3 hydroxy 6Z dodedecenyl CoA + H2O -> 3 Hydroxydodecanoic 6 en acid + CoA + H+ in the cytosol. R hydroxy acyl CoA thioesterase  C121d6, encoded by WP_056424312.1.
- 3 Hydroxytetradecanoic acid + ATP + CoA -> (R)-3-hydroxytetradecanoyl-coa + AMP + Diphosphate in the cytosol. R 3 Hydroxyacid Acyl CoA Synthetase  C140, no gene assigned.
- (R)-3-hydroxytetradecanoyl-coa <-> H2O + Trans-Tetradec-2-enoyl-CoA in the cytosol. 3 hydroxyacyl Coa dehydratase   3R  3 hydroxytetradecanoyl CoA, encoded by WP_056422082.1.
- (R)-3-hydroxytetradecanoyl-coa + H2O -> 3 Hydroxytetradecanoic acid + CoA + H+ in the cytosol. R hydroxy acyl CoA thioesterase  C140, encoded by WP_056424312.1.
- 3 hydroxy cis myristol 7 en + ATP + CoA -> (R)-3-hydroxy-cis-myristol-7-eoyl-CoA + AMP + Diphosphate in the cytosol. R 3 Hydroxyacid Acyl CoA Synthetase  C141, no gene assigned.
- (R)-3-hydroxy-cis-myristol-7-eoyl-CoA <-> H2O + Trans cis tetradeca 2 7 dienoyl CoA in the cytosol. 3 hydroxyacyl Coa dehydratase   3R  3 hydroxy  7Z  tetradecenyl CoA, encoded by WP_056422082.1.
- (R)-3-hydroxy-cis-myristol-7-eoyl-CoA + H2O -> 3 hydroxy cis myristol 7 en + CoA + H+ in the cytosol. R hydroxy acyl CoA thioesterase  C141, encoded by WP_056424312.1.
- 3 hydroxy 5Z tetradecenic acid + ATP + CoA -> 3 hydroxy 5Z tetradecenyl CoA + AMP + Diphosphate in the cytosol. R 3 Hydroxyacid Acyl CoA Synthetase  C141, no gene assigned.
- 3 hydroxy 5Z tetradecenyl CoA <-> H2O + Trans cis tetradeca 2 5 dienoyl CoA in the cytosol. 3 hydroxyacyl Coa dehydratase   3R  3 hydroxy  5Z  tetradecenyl CoA, encoded by WP_056422082.1.
- 3 hydroxy 5Z tetradecenyl CoA + H2O -> 3 hydroxy 5Z tetradecenic acid + CoA + H+ in the cytosol. R hydroxy acyl CoA thioesterase  C141, encoded by WP_056424312.1.
- 3 hydroxy 5Z 8Z tetradecedienic acid + ATP + CoA -> 3 hydroxy 5Z 8Z tetradecedienyl CoA + AMP + Diphosphate in the cytosol. R 3 Hydroxyacid Acyl CoA Synthetase  C142, no gene assigned.
- 3 hydroxy 5Z 8Z tetradecedienyl CoA <-> H2O + Trans cis cis tetradec 2 5 8 trienoyl CoA in the cytosol. 3 hydroxyacyl Coa dehydratase   3R  3 hydroxy 5Z 8Z  tetradecedienyl CoA, encoded by WP_056422082.1.
- 3 hydroxy 5Z 8Z tetradecedienyl CoA + H2O -> 3 hydroxy 5Z 8Z tetradecedienic acid + CoA + H+ in the cytosol. R hydroxy acyl CoA thioesterase  C142, encoded by WP_056424312.1.
- 3 Hydroxyhexadecanoic acid + ATP + CoA -> 3 Hydroxyhexadecanoyl CoA + AMP + Diphosphate in the cytosol. R 3 Hydroxyacid Acyl CoA Synthetase  C160, no gene assigned.
- 3 Hydroxyhexadecanoyl CoA + H2O -> 3 Hydroxyhexadecanoic acid + CoA + H+ in the cytosol. R hydroxy acyl CoA thioesterase  C160, encoded by WP_056424312.1.
- 3 hydroxyhexanoic acid + ATP + CoA -> (R)-Hydroxyhexanoyl-CoA + AMP + Diphosphate in the cytosol. R 3 Hydroxyacid Acyl CoA Synthetase  C60, no gene assigned.
- (R)-Hydroxyhexanoyl-CoA <-> H2O + Trans-Hex-2-enoyl-CoA in the cytosol. 3 hydroxyacyl Coa dehydratase   3R  3 hydroxyhexanoyl CoA, encoded by WP_056422082.1.
- (R)-Hydroxyhexanoyl-CoA + H2O -> 3 hydroxyhexanoic acid + CoA + H+ in the cytosol. R hydroxy acyl CoA thioesterase  C60, encoded by WP_056424312.1.
- 3 hydroxyheptanoic acid + ATP + CoA -> 3 Hydroxyheptanoyl CoA + AMP + Diphosphate in the cytosol. R 3 Hydroxyacid Acyl CoA Synthetase  C70, no gene assigned.
- 3 Hydroxyheptanoyl CoA <-> H2O + Hep 2 enoyl CoA in the cytosol. 3 hydroxyacyl Coa dehydratase   3R  3 hydroxyheptanoyl CoA, encoded by WP_056422082.1.
- 3 Hydroxyheptanoyl CoA + H2O -> 3 hydroxyheptanoic acid + CoA + H+ in the cytosol. R hydroxy acyl CoA thioesterase  C70, encoded by WP_056424312.1.
- 3 hydroxynonanoic acid + ATP + CoA -> 3 Hydroxynonanoyl CoA + AMP + Diphosphate in the cytosol. R 3 Hydroxyacid Acyl CoA Synthetase  C90, no gene assigned.
- 3 Hydroxynonanoyl CoA <-> H2O + Nona 2 enoyl CoA in the cytosol. 3 hydroxyacyl Coa dehydratase   3R  3 hydroxynonanoyl CoA, encoded by WP_056422082.1.
- 3 Hydroxynonanoyl CoA + H2O -> 3 hydroxynonanoic acid + CoA + H+ in the cytosol. R hydroxy acyl CoA thioesterase  C90, encoded by WP_056424312.1.
- 3 Hydroxy 10 phenyldecanoic acid + ATP + CoA -> 3 Hydroxyphenyldecanoyl CoA + AMP + Diphosphate in the cytosol. R 3 Hydroxyacid Acyl CoA Synthetase  Phenyl C100, no gene assigned.
- 3 Hydroxyphenyldecanoyl CoA <-> H2O + Phenyl deca 2 enoyl CoA in the cytosol. 3 hydroxyacyl Coa dehydratase   3R  3 hydroxyphenyldecanoyl CoA, encoded by WP_056422082.1.
- 3 Hydroxyphenyldecanoyl CoA + H2O -> 3 Hydroxy 10 phenyldecanoic acid + CoA + H+ in the cytosol. R hydroxy phenyl acyl CoA thioesterase  Phenyl C100, encoded by WP_056424312.1.
- 3 Hydroxyphenylbutanoic acid + ATP + CoA -> 3 Hydroxyphenylbutanoyl CoA + AMP + Diphosphate in the cytosol. R 3 Hydroxyacid Acyl CoA Synthetase  Phenyl C40, no gene assigned.
- 3 Hydroxyphenylbutanoyl CoA <-> H2O + 4 Phenyl but 2 enoyl CoA in the cytosol. 3 hydroxyacyl Coa dehydratase   3R  3 hydroxyphenylbutanoyl CoA, encoded by WP_056422082.1.
- 3 Hydroxyphenylbutanoyl CoA + H2O -> 3 Hydroxyphenylbutanoic acid + CoA + H+ in the cytosol. R hydroxy phenyl acyl CoA thioesterase  Phenyl C40, encoded by WP_056424312.1.
- 3 Hydroxy 5 phenylpentanoic acic + ATP + CoA -> 3 Hydroxyphenylpentanoyl CoA + AMP + Diphosphate in the cytosol. R 3 Hydroxyacid Acyl CoA Synthetase  Phenyl C50, no gene assigned.
- 3 Hydroxyphenylpentanoyl CoA <-> H2O + Phenyl pent 2 enoyl CoA in the cytosol. 3 hydroxyacyl Coa dehydratase   3R  3 hydroxyphenylpentanoyl CoA, encoded by WP_056422082.1.
- 3 Hydroxyphenylpentanoyl CoA + H2O -> 3 Hydroxy 5 phenylpentanoic acic + CoA + H+ in the cytosol. R hydroxy phenyl acyl CoA thioesterase  Phenyl C50, encoded by WP_056424312.1.
- 3 Hydroxy 6 phenylhexanoic acid + ATP + CoA -> 3 Hydroxyphenylhexanoyl CoA + AMP + Diphosphate in the cytosol. R 3 Hydroxyacid Acyl CoA Synthetase  Phenyl C60, no gene assigned.
- 3 Hydroxyphenylhexanoyl CoA <-> H2O + Phenyl hexa 2 enoyl CoA in the cytosol. 3 hydroxyacyl Coa dehydratase   3R  3 hydroxyphenylhexanoyl CoA, encoded by WP_056422082.1.
- 3 Hydroxyphenylhexanoyl CoA + H2O -> 3 Hydroxy 6 phenylhexanoic acid + CoA + H+ in the cytosol. R hydroxy phenyl acyl CoA thioesterase  Phenyl C60, encoded by WP_056424312.1.
- 3 Hydroxy 7 phenylheptanoic acid + ATP + CoA -> 3 Hydroxyphenylheptanoyl CoA + AMP + Diphosphate in the cytosol. R 3 Hydroxyacid Acyl CoA Synthetase  Phenyl C70, no gene assigned.
- 3 Hydroxyphenylheptanoyl CoA <-> H2O + Phenyl hepta 2 enoyl CoA in the cytosol. 3 hydroxyacyl Coa dehydratase   3R  3 hydroxyphenylheptanoyl CoA, encoded by WP_056422082.1.
- 3 Hydroxyphenylheptanoyl CoA + H2O -> 3 Hydroxy 7 phenylheptanoic acid + CoA + H+ in the cytosol. R hydroxy phenyl acyl CoA thioesterase  Phenyl C70, encoded by WP_056424312.1.
- 3 Hydroxy 8 phenyloctanoic acid + ATP + CoA -> 3 Hydroxyphenyloctanoyl CoA + AMP + Diphosphate in the cytosol. R 3 Hydroxyacid Acyl CoA Synthetase  Phenyl C80, no gene assigned.
- 3 Hydroxyphenyloctanoyl CoA <-> H2O + Phenyl octa 2 enoyl CoA in the cytosol. 3 hydroxyacyl Coa dehydratase   3R  3 hydroxyphenyloctanoyl CoA, encoded by WP_056422082.1.
- 3 Hydroxyphenyloctanoyl CoA + H2O -> 3 Hydroxy 8 phenyloctanoic acid + CoA + H+ in the cytosol. R hydroxy phenyl acyl CoA thioesterase  Phenyl C80, encoded by WP_056424312.1.
- 3 Hydroxy 9 phenylnonanoic acid + ATP + CoA -> 3 Hydroxyphenylnonanoyl CoA + AMP + Diphosphate in the cytosol. R 3 Hydroxyacid Acyl CoA Synthetase  Phenyl C90, no gene assigned.
- 3 Hydroxyphenylnonanoyl CoA <-> H2O + Phenyl nona 2 enoyl CoA in the cytosol. 3 hydroxyacyl Coa dehydratase   3R  3 hydroxyphenylnonanoyl CoA, encoded by WP_056422082.1.
- 3 Hydroxyphenylnonanoyl CoA + H2O -> 3 Hydroxy 9 phenylnonanoic acid + CoA + H+ in the cytosol. R hydroxy phenyl acyl CoA thioesterase  Phenyl C90, encoded by WP_056424312.1.
- 3 Hydroxy 4 acetylthiobutanoic acid + ATP + CoA -> 3 Hydroxy 4 acetylthiobutanyl CoA + AMP + Diphosphate in the cytosol. R 3 Hydroxyacid Acyl CoA Synthetase  Acetylthio C40, no gene assigned.
- 3 Hydroxy 4 acetylthiobutanyl CoA + H2O -> 3 Hydroxy 4 acetylthiobutanoic acid + CoA + H+ in the cytosol. R hydroxy acetylthio acyl CoA thioesterase  Acetylthio C40, encoded by WP_056424312.1.
- 3 Hydroxy 6acetylthiohexanoic acid + ATP + CoA -> 3 Hydroxy 6 acetylthiohexanoyl CoA + AMP + Diphosphate in the cytosol. R 3 Hydroxyacid Acyl CoA Synthetase  Acetylthio C60, no gene assigned.
- 3 Hydroxy 6 acetylthiohexanoyl CoA <-> 6 acetylthiohex 2 enoyl CoA + H2O in the cytosol. 3 hydroxyacyl Coa dehydratase   3R  3 hydroxy 6 acetylthiohexanoyl CoA, encoded by WP_056422082.1.
- 3 Hydroxy 6 acetylthiohexanoyl CoA + H2O -> 3 Hydroxy 6acetylthiohexanoic acid + CoA + H+ in the cytosol. R hydroxy acetylthio acyl CoA thioesterase  Acetylthio C60, encoded by WP_056424312.1.

Genes: WP_056424312.1, WP_056422082.1

Subsystem: PHAs Metabolism